AGORA2 Burkholderia cenocepacia HI2424: Glyoxylate and dicarboxylate metabolism
Organism: Burkholderia cenocepacia HI2424
26 reactions and 82 genes.

1. (R)-3-Hydroxybutanoyl-CoA:NADP+ oxidoreductase
   (R)-3-hydroxybutanoyl-CoA(4-) + NADP+ <=> Acetoacetyl-CoA + H+ + NADPH  (cytosol)
   Genes: (BCEN2424_RS13850 or BCEN2424_RS08850) or (BCEN2424_RS08850 or BCEN2424_RS13850)
   MetaNetX MNXR11014

2. N,N-Dimethylformamide amidohydrolase
   DMF|N,N-Dimethylmethanamide|N,N-Dimethylformamide + H2O <=> Dimethylamine + Formate  (cytosol)
   Genes: BCEN2424_RS30775 or BCEN2424_RS30040 or BCEN2424_RS20305 or BCEN2424_RS06225

3. Formate Dehydrogenase, EC 1.2.1.2
   Formate + NAD+ => CO2 + NADH  (cytosol)
   Genes: (BCEN2424_RS31725 or BCEN2424_RS22650) or (BCEN2424_RS19745 or BCEN2424_RS19750) or BCEN2424_RS19760 or BCEN2424_RS19755 or BCEN2424_RS02725 or (BCEN2424_RS31650 or BCEN2424_RS13585)
   Rhea 15988; KEGG R00519; MetaNetX MNXR99475

4. formamidase, EC 3.5.1.49
   Formamide + H2O => Formate + Ammonium  (cytosol)

5. Glycoaldehyde:CO2 ligase, EC 4.1.1.40
   CO2 + glycolaldehyde => H+ + 3-hydroxypyruvate  (cytosol)
   Genes: WP_027805544.1 or BCEN2424_RS09120 or WP_011547977.1 or BCEN2424_RS28405 or WP_011549242.1 or BCEN2424_RS29905 or WP_011356714.1 or WP_011549667.1 or BCEN2424_RS18190
   MetaNetX MNXR3013

6. hydroxypyruvate isomerase, EC 5.3.1.22
   3-hydroxypyruvate <=> 2-Hydroxy-3-oxopropanoate  (cytosol)
   Genes: BCEN2424_RS25490 or WP_011549644.1 or WP_011547027.1 or BCEN2424_RS09300
   MetaNetX MNXR3014

7. tartronate semialdehyde reductase irreversible
   2-Hydroxy-3-oxopropanoate + H+ + NADH => D-glycerate + NAD+  (cytosol)
   Genes: (WP_011549568.1 or BCEN2424_RS25470 or WP_011694309.1 or WP_011549643.1 or BCEN2424_RS09305 or WP_011549090.1) or (BCEN2424_RS09305 or WP_011549643.1 or WP_011549090.1 or BCEN2424_RS25470 or WP_011549568.1 or WP_011694309.1)

8. Glycerate Kinase, EC 2.7.1.165, 2.7.1.31
   ATP + D-glycerate => D-Glycerate 2-phosphate + ADP + H+  (cytosol)
   Genes: BCEN2424_RS05820
   KEGG R08572; MetaNetX MNXR100329

9. (R,R)-tartrate carboxy-lyase (D-glycerate-forming), EC 4.1.1.73
   H+ + L-tartrate <=> CO2 + D-glycerate  (cytosol)
   Genes: (BCEN2424_RS18420 or BCEN2424_RS28190 or BCEN2424_RS29165) and (BCEN2424_RS28190 or BCEN2424_RS18420 or BCEN2424_RS29165)
   MetaNetX MNXR93735

10. tartronate semialdehyde reductase, NADP, EC 1.1.1.60
   2-Hydroxy-3-oxopropanoate + H+ + NADPH <=> D-glycerate + NADP+  (cytosol)
   Genes: (WP_011549090.1 or BCEN2424_RS09305 or WP_011549643.1 or BCEN2424_RS25470 or WP_011549568.1 or WP_011694309.1) or (WP_011549643.1 or BCEN2424_RS09305 or WP_011549090.1 or WP_011549568.1 or WP_011694309.1 or BCEN2424_RS25470)
   MetaNetX MNXR6034

11. glu-L[c]:ferredoxin oxidoreductase (transaminating), EC 1.4.7.1
   Oxidized ferredoxin + 2 L-glutamate <=> 2-Oxoglutarate + Reduced ferredoxin + L-glutamine  (cytosol)
   Genes: 331272.8.695_5.peg
   MetaNetX MNXR35431

12. Glyoxylate synthase, reversible, EC 2.3.3.9
   CoA + H+ + L-malate <=> Acetyl-CoA + glyoxylate + H2O  (cytosol)
   Genes: 331272.8.2089_44.peg or 331272.8.5805_45.peg
   MetaNetX MNXR3388

13. glyoxalate carboligase, EC 4.1.1.47
   2 glyoxylate + H+ => 2-Hydroxy-3-oxopropanoate + CO2  (cytosol)
   Genes: WP_006478619.1 or BCEN2424_RS09295
   MetaNetX MNXR2736

14. Glyoxylate Oxidase
   glyoxylate + H2O + NAD+ => 2 H+ + NADH + oxalate(2-)  (cytosol)
   Genes: WP_011549094.1 or WP_011545941.1 or WP_011545669.1 or BCEN2424_RS29170 or WP_041489404.1 or WP_011549734.1 or WP_011694510.1 or WP_011547430.1 or WP_011547360.1 or WP_011547470.1 or BCEN2424_RS32965 or BCEN2424_RS23030 or BCEN2424_RS33175 or WP_006479522.1 or WP_011546925.1 or WP_011547122.1 or WP_011694006.1 or WP_011546996.1 or BCEN2424_RS17055 or BCEN2424_RS00655 or WP_011547692.1 or WP_011549275.1 or BCEN2424_RS12090 or BCEN2424_RS15345 or WP_011549831.1 or BCEN2424_RS29810
   MetaNetX MNXR100304

15. Glyoxylate:NADP+ oxidoreductase (CoA-oxalylating)
   CoA + glyoxylate + NADP+ <=> NADPH + oxalyl-CoA  (cytosol)
   Genes: WP_006481291.1 or WP_041489327.1

16. Glycolate dehydrogenase (NAD), EC 1.1.1.26
   glyoxylate + H+ + NADH => glycolate + NAD+  (cytosol)
   Genes: (BCEN2424_RS05485 and (BCEN2424_RS08360 or BCEN2424_RS05485)) or BCEN2424_RS05485 or WP_041489301.1
   MetaNetX MNXR2759

17. Glycolate oxidase, EC 1.1.3.15
   glycolate + O2 => glyoxylate + Hydrogen peroxide  (cytosol)
   Genes: unknown gene and BCEN2424_RS03645
   Rhea 25314; KEGG R00475; MetaNetX MNXR100338

18. Glycolate Dehydrogenase (NADP), EC 1.1.1.79
   glyoxylate + H+ + NADPH => glycolate + NADP+  (cytosol)
   Genes: BCEN2424_RS05485 and (BCEN2424_RS05485 or BCEN2424_RS08360)
   Rhea 10995; KEGG R00465; MetaNetX MNXR100332

19. Glycolate oxidase, EC 1.1.3.15
   glycolate + Ubiquinone-8 => glyoxylate + Ubiquinol-8  (cytosol)
   Genes: BCEN2424_RS03640 and BCEN2424_RS03645 and BCEN2424_RS03635
   MetaNetX MNXR55600

20. Glycolate oxidase, EC 1.1.3.15
   glycolate + Menaquinone 8 => glyoxylate + Menaquinol 8  (cytosol)
   Genes: BCEN2424_RS03635 and BCEN2424_RS03645 and BCEN2424_RS03640
   MetaNetX MNXR69173

21. Glycolate oxidase, EC 1.1.3.15
   2-Demethylmenaquinone 8 + glycolate => 2-Demethylmenaquinol 8 + glyoxylate  (cytosol)
   Genes: BCEN2424_RS03635 and BCEN2424_RS03645 and BCEN2424_RS03640
   MetaNetX MNXR69174

22. lacaldehyde reductase (S-propane-1,2-diol forming), EC 1.1.1.77
   H+ + (S)-lactaldehyde + NADH <=> (S)-propane-1,2-diol + NAD+  (cytosol)
   Rhea 15936; KEGG R02258; MetaNetX MNXR95714

23. Phosphoglycolate Phosphatase, EC 3.1.3.18
   2-phosphonatoglycolate(3-) + H2O => glycolate + phosphate  (cytosol)
   Genes: BCEN2424_RS02650
   MetaNetX MNXR4193

24. tartrate dehydrogenase, EC 1.1.1.93
   NAD+ + L-tartrate <=> H+ + NADH + Oxaloglycolate  (cytosol)
   Genes: ((BCEN2424_RS18420 or BCEN2424_RS28190 or BCEN2424_RS29165) and (BCEN2424_RS28190 or BCEN2424_RS18420 or BCEN2424_RS29165)) or (WP_011548742.1 or WP_011549093.1 or BCEN2424_RS29165 or BCEN2424_RS18420 or BCEN2424_RS28190 or WP_011548295.1)
   MetaNetX MNXR93883

25. meso-Tartaric acid:NAD+ oxidoreductase, EC 1.1.1.93
   NAD+ + meso-Tartrate <=> H+ + NADH + Oxaloglycolate  (cytosol)
   Genes: ((BCEN2424_RS28190 or BCEN2424_RS18420 or BCEN2424_RS29165) and (BCEN2424_RS29165 or BCEN2424_RS28190 or BCEN2424_RS18420)) or (WP_011548742.1 or WP_011549093.1 or BCEN2424_RS29165 or BCEN2424_RS18420 or BCEN2424_RS28190 or WP_011548295.1)
   MetaNetX MNXR7120

26. trans-2,3-Epoxysuccinate hydrolase
   trans-2,3-Epoxysuccinate + H2O <=> meso-Tartrate  (cytosol)
   Genes: WP_011546829.1